Model Exported from COBRA Toolbox (emilpaulitz/PCM): MetaCyc:L-arginine degradation VI (arginase 2 pathway)
Organism: Arabidopsis thaliana
6 reactions and 1 gene.

1. L-arginine amidinohydrolase, EC 3.5.3.1
   H2O, water + L-Arginine + 0.00931979 prot_Q9ZPF5 -> L-Ornithine + Urea  (chloroplast)
   Genes: ARGAH2 [At4g08870]
   Note: Imported from aragem model, gpr from Uniprot

2. L-arginine amidinohydrolase (reversible), EC 3.5.3.1
   L-Ornithine + Urea + 0.00931979 prot_Q9ZPF5 -> H2O, water + L-Arginine  (chloroplast)
   Genes: ARGAH2 [At4g08870]
   Note: Imported from aragem model, gpr from Uniprot

3. (spontaneous) (reversible)
   H2O, water + H+, proton + (S)-1-pyrroline-5-carboxylate -> L-glutamic  (chloroplast)

4. L-ornithine:2-oxo-acid aminotransferase (reversible), EC 2.6.1.13
   Glutamate + L-glutamic + 0.306794 prot_standard -> alpha-Ketoglutarate, 2-Oxoglutarate + L-Ornithine + H+, proton  (chloroplast)
   Note: Evidence and GPR from Uniprot or BRENDA

5. L-ornithine:2-oxo-acid aminotransferase, EC 2.6.1.13
   alpha-Ketoglutarate, 2-Oxoglutarate + L-Ornithine + H+, proton + 0.306794 prot_standard -> Glutamate + L-glutamic  (chloroplast)
   Note: Evidence and GPR from Uniprot or BRENDA

6. (spontaneous)
   L-glutamic -> H2O, water + H+, proton + (S)-1-pyrroline-5-carboxylate  (chloroplast)